Cell wall biosynthesis in Mitsuokella multacida DSM 20544
Subsystem of AGORA 1.03 Mitsuokella multacida DSM 20544, a genome-scale metabolic model of Mitsuokella multacida DSM 20544. It holds 28 reactions and 16 genes.

1. N-acetylmuramoyl-L-alanine amidase, EC 3.5.1.28
   N-Acetyl-D-muramoyl-L-alanine + Water -> N-Acetyl-D-muramoate + L-alanine  (cytosol)
   Genes: 500635.8.peg.430

2. UDP-N-acetylmuramoyl-L-alanine synthetase, EC 6.3.2.8
   L-alanine + ATP + UDP-N-acetylmuramate -> ADP + proton + hydrogenphosphate + UDP-N-acetylmuramoyl-L-alanine  (cytosol)
   Genes: 500635.8.peg.2168

3. UDP-N-acetylmuramoyl-L-alanyl-D-glutamate synthetase, EC 6.3.2.9
   ATP + D-Glutamate + UDP-N-acetylmuramoyl-L-alanine -> ADP + proton + hydrogenphosphate + UDP-N-acetylmuramoyl-L-alanyl-D-glutamate  (cytosol)
   Genes: 500635.8.peg.2166

4. UDP-N-acetylmuramoyl-L-alanyl-D-glutamyl-meso-2,6-diaminopimelate synthetase, EC 6.3.2.13
   meso-2,6-Diaminoheptanedioate + ATP + UDP-N-acetylmuramoyl-L-alanyl-D-glutamate -> ADP + proton + hydrogenphosphate + UDP-N-acetylmuramoyl-L-alanyl-D-gamma-glutamyl-meso-2,6-diaminopimelate  (cytosol)
   Genes: 500635.8.peg.2163

5. UDP-N-acetylmuramoyl-L-alanyl-D-glutamyl-meso-2,6-diaminopimeloyl-D-alanyl-D-alanine synthetase, EC 6.3.2.10
   D-Alanyl-D-alanine + ATP + UDP-N-acetylmuramoyl-L-alanyl-D-gamma-glutamyl-meso-2,6-diaminopimelate -> ADP + proton + hydrogenphosphate + UDP-N-acetylmuramoyl-L-alanyl-D-glutamyl-meso-2,6-diaminopimeloyl-D-alanyl-D-alanine  (cytosol)
   Genes: 500635.8.peg.2164

6. phospho-N-acetylmuramoyl-pentapeptide-transferase (meso-2,6-diaminopimelate), EC 2.7.8.13
   Undecaprenyl phosphate + UDP-N-acetylmuramoyl-L-alanyl-D-glutamyl-meso-2,6-diaminopimeloyl-D-alanyl-D-alanine -> Undecaprenyl-diphospho-N-acetylmuramoyl-L-alanyl-D-glutamyl-meso-2,6-diaminopimeloyl-D-alanyl-D-alanine + UMP  (cytosol)
   Genes: 500635.8.peg.2165

7. UDP-N-acetylglucosamine-N-acetylmuramyl-(pentapeptide)pyrophosphoryl-undecaprenol N-acetylglucosamine transferase, EC 2.4.1.227
   UDP-N-acetyl-alpha-D-glucosamine(2-) + Undecaprenyl-diphospho-N-acetylmuramoyl-L-alanyl-D-glutamyl-meso-2,6-diaminopimeloyl-D-alanyl-D-alanine -> proton + Undecaprenyl-diphospho-N-acetylmuramoyl-(N-acetylglucosamine)-L-ala-D-glu-meso-2,6-diaminopimeloyl-D-ala-D-ala + UDP  (cytosol)
   Genes: 500635.8.peg.2167

8. Peptidoglycan subunit synthesis
   Peptidoglycan polymer (n-1 subunits) + proton + Undecaprenyl-diphospho-N-acetylmuramoyl-(N-acetylglucosamine)-L-ala-D-glu-meso-2,6-diaminopimeloyl-D-ala-D-ala -> Peptidoglycan polymer (n subunits) + carbon dioxide + Undecaprenyl diphosphate  (cytosol)
   Genes: 500635.8.peg.943 or 500635.8.peg.979

9. undecaprenyl-diphosphatase
   Water + Undecaprenyl diphosphate -> proton + hydrogenphosphate + Undecaprenyl phosphate  (cytosol)
   Genes: 500635.8.peg.1840

10. UDP-N-acetylglucosamine:undecaprenylphosphate N-acetylglucosamine -1-phosphate transferase
   UDP-N-acetyl-alpha-D-glucosamine(2-) + Undecaprenyl phosphate -> UMP + Undecaprenyl diphospho N-acetyl-glucosamine  (cytosol)
   Genes: 500635.8.peg.725

11. phospho-N-acetylmuramoyl-pentapeptide-transferase (gamma-glutamate), EC 2.7.8.13
   UDP-N-acetylmuramoyl-L-alanyl-gamma-D-glutamyl-L-lysyl-D-alanyl-D-alanine + Undecaprenyl phosphate -> Undecaprenyl-diphospho-N-acetylmuramoyl-L-alanyl-gamma-D-glutamyl-L-lysyl-D-alanyl-D-alanine + UMP  (cytosol)
   Genes: 500635.8.peg.2165

12. UDP-N-acetylglucosamine-N-acetylmuramyl-(pentapeptide)pyrophosphoryl-undecaprenol N-acetylglucosamine transferase, EC 2.4.1.227
   Undecaprenyl-diphospho-N-acetylmuramoyl-L-alanyl-gamma-D-glutamyl-L-lysyl-D-alanyl-D-alanine + UDP-N-acetyl-alpha-D-glucosamine(2-) -> proton + Undecaprenyl-diphospho-N-acetylmuramoyl-(N-acetylglucosamine)-L-alanyl-gamma-D-glutamyl-L-lysyl-D-alanyl-D-alanine + UDP  (cytosol)
   Genes: 500635.8.peg.2167

13. glucosamine-1-phosphate N-acetyltransferase, EC 2.3.1.157, 2.3.1.4
   Acetyl-CoA + D-Glucosamine 1-phosphate -> N-Acetyl-D-glucosamine 1-phosphate + Coenzyme A + proton  (cytosol)
   Genes: 500635.8.peg.1836

14. Hexadecanoyl(palmitoyl)-glycerol-3-phosphate O-acyltransferase
   Glycerol 3-phosphate + fa6coa,Iso-C16:0 CoA Isohexadecanoyl-CoA <-> 1-hexadecanoyl-sn-glycerol 3-phosphate + Coenzyme A  (cytosol)
   Genes: 500635.8.peg.2009 and 500635.8.peg.231

15. phosphoglucosamine mutase, EC 5.4.2.10
   D-Glucosamine 1-phosphate <-> D-Glucosamine 6-phosphate  (cytosol)
   Genes: 500635.8.peg.880

16. Stearoyl-glycerol-3-phosphate O-acyltransferase
   Glycerol 3-phosphate + Stearoyl-CoA (n-C18:0CoA) -> 1-octadecanoyl-sn-glycerol 3-phosphate + Coenzyme A  (cytosol)
   Genes: 500635.8.peg.2009 and 500635.8.peg.231

17. Tetradecanoyl-CoA(myristoyl)-glycerol-3-phosphate O-acyltransferase
   Glycerol 3-phosphate + Tetradecanoyl-CoA (n-C14:0CoA) <-> 1-tetradecanoyl-sn-glycerol 3-phosphate + Coenzyme A  (cytosol)
   Genes: 500635.8.peg.2009 and 500635.8.peg.231

18. myristoyl-lipoteichoic acid synthesis (n=24), linked, N-acetylglucosamine substituted
   Myristoyllipoteichoic acid (n=24), linked, unsubstituted + 24 UDP-N-acetyl-alpha-D-glucosamine(2-) <-> 24 proton + Myristoyllipoteichoic acid (n=24), linked, N-acetyl-D-glucosamine + 24 UDP  (cytosol)
   Genes: 500635.8.peg.725

19. palmitoyl-lipoteichoic acid synthesis (n=24), linked, N-acetylglucosamine substituted
   Palmitoyllipoteichoic acid (n=24), linked, unsubstituted + 24 UDP-N-acetyl-alpha-D-glucosamine(2-) <-> 24 proton + Palmitoyllipoteichoic acid (n=24), linked, N-acetyl-D-glucosamine + 24 UDP  (cytosol)
   Genes: 500635.8.peg.725

20. stearoyl-lipoteichoic acid synthesis (n=24), linked, N-acetylglucosamine substituted
   Stearoyllipoteichoic acid (n=24), linked, unsubstituted + 24 UDP-N-acetyl-alpha-D-glucosamine(2-) <-> 24 proton + Stearoyllipoteichoic acid (n=24), linked, N-acetyl-D-glucosamine + 24 UDP  (cytosol)
   Genes: 500635.8.peg.725

21. anteisopentadecanoyl-lipoteichoic acid synthesis (n=24), linked, N-acetylglucosamine substituted
   Anteisopentadecanoyllipoteichoic acid (n=24), linked, unsubstituted + 24 UDP-N-acetyl-alpha-D-glucosamine(2-) <-> Anteisopentadecanoyllipoteichoic acid (n=24), linked, N-acetyl-D-glucosamine + 24 proton + 24 UDP  (cytosol)
   Genes: 500635.8.peg.725

22. anteisoheptadecanoyl-lipoteichoic acid synthesis (n=24), linked, N-acetylglucosamine substituted
   Anteisoheptadecanoyllipoteichoic acid (n=24), linked, unsubstituted + 24 UDP-N-acetyl-alpha-D-glucosamine(2-) <-> Anteisoheptadecanoyllipoteichoic acid (n=24), linked, N-acetyl-D-glucosamine + 24 proton + 24 UDP  (cytosol)
   Genes: 500635.8.peg.725

23. isotetradecanoyl-lipoteichoic acid synthesis (n=24), linked, N-acetylglucosamine substituted
   Isotetradecanoyllipoteichoic acid (n=24), linked, unsubstituted + 24 UDP-N-acetyl-alpha-D-glucosamine(2-) <-> 24 proton + Isotetradecanoyllipoteichoic acid (n=24), linked, N-acetyl-D-glucosamine + 24 UDP  (cytosol)
   Genes: 500635.8.peg.725

24. isopentadecanoyl-lipoteichoic acid synthesis (n=24), linked, N-acetylglucosamine substituted
   Isopentadecanoyllipoteichoic acid (n=24), linked, unsubstituted + 24 UDP-N-acetyl-alpha-D-glucosamine(2-) <-> 24 proton + Isopentadecanoyllipoteichoic acid (n=24), linked, N-acetyl-D-glucosamine + 24 UDP  (cytosol)
   Genes: 500635.8.peg.725

25. isohexadecanoyl-lipoteichoic acid synthesis (n=24), linked, N-acetylglucosamine substituted
   Isohexadecanoyllipoteichoic acid (n=24), linked, unsubstituted + 24 UDP-N-acetyl-alpha-D-glucosamine(2-) <-> 24 proton + Isohexadecanoyllipoteichoic acid (n=24), linked, N-acetyl-D-glucosamine + 24 UDP  (cytosol)
   Genes: 500635.8.peg.725

26. isoheptadecanoyl-lipoteichoic acid synthesis (n=24), linked, N-acetylglucosamine substituted
   Isoheptadecanoyllipoteichoic acid (n=24), linked, unsubstituted + 24 UDP-N-acetyl-alpha-D-glucosamine(2-) <-> 24 proton + Isoheptadecanoyllipoteichoic acid (n=24), linked, N-acetyl-D-glucosamine + 24 UDP  (cytosol)
   Genes: 500635.8.peg.725

27. UDP-N-acetylenolpyruvoylglucosamine reductase, EC 1.3.1.98
   proton + Nicotinamide adenine dinucleotide phosphate - reduced + UDP-N-acetyl-3-O-(1-carboxyvinyl)-D-glucosamine -> Nicotinamide adenine dinucleotide phosphate + UDP-N-acetylmuramate  (cytosol)
   Genes: 500635.8.peg.971

28. Undecaprenyl diphosphate synthase, EC 2.5.1, 2.5.1.31, 2.5.1.
   Farnesyl diphosphate + 8 Isopentenyl diphosphate -> 8 Diphosphate + Undecaprenyl diphosphate  (cytosol)